One subsystem of Path2Models BMID000000140471, a genome-scale metabolic model of Cyanothece sp. (strain PCC 7822): 35 reactions and 51 genes.
The model assigns no subsystems; reactions are grouped by the KEGG pathway of their KEGG reaction, so a group may be only a fragment of its pathway. Arrows are two-way because the pipeline did not curate directions.

1. Ectoine hydro-lyase, EC 4.2.1.108
   H2O + ectoine zwitterion ⇌ N(4)-acetyl-L-2,4-diaminobutyric acid zwitterion  (intracellular)
   Genes: Cyan7822_6024 or MetaCyc_GJAC_6083_MONOMER

2. L-2,4-diaminobutyrate acetyltransferase, EC 2.3.1.178
   H(+) + CoA + N(4)-acetyl-L-2,4-diaminobutyric acid zwitterion ⇌ acetyl-CoA(4-) + L-2,4-diazaniumylbutyrate  (intracellular)

3. L-2,4-diaminobutyrate:2-oxoglutarate 4-aminotransferase, EC 2.6.1.-, 2.6.1.76
   2-oxoglutarate + L-2,4-diazaniumylbutyrate ⇌ L-aspartate 4-semialdehyde + L-glutamate  (intracellular)
   Genes: MetaCyc_GJAC_1321_MONOMER

4. L-Aspartate-4-semialdehyde:NADP+ oxidoreductase (phosphorylating), EC 1.2.1.11
   H(+) + 4-phosphonato-L-aspartic acid(2-) + NADPH ⇌ L-aspartate 4-semialdehyde + NADP(+) + phosphate  (intracellular)
   Genes: Cyan7822_1774 or MetaCyc_GJAC_1800_MONOMER

5. L-Homoserine:NAD+ oxidoreductase, EC 1.1.1.3
   H(+) + NADH(2-) + L-aspartate 4-semialdehyde ⇌ L-homoserine zwitterion + NAD(+)  (intracellular)
   Genes: Cyan7822_1985

6. ATP:L-homoserine O-phosphotransferase, EC 2.7.1.39
   H(+) + O-phosphonato-L-homoserine(2-) + ADP ⇌ ATP + L-homoserine zwitterion  (intracellular)
   Genes: Cyan7822_1371 or MetaCyc_GJAC_1391_MONOMER

7. L-homoserine:NADP+ oxidoreductase, EC 1.1.1.3
   H(+) + L-aspartate 4-semialdehyde + NADPH ⇌ L-homoserine zwitterion + NADP(+)  (intracellular)
   Genes: Cyan7822_1985 or MetaCyc_GJAC_2012_MONOMER

8. D-Glycerate:NADP+ 2-oxidoreductase, EC 1.1.1.79, 1.1.1.81, 1.1.1.92
   H(+) + 3-hydroxypyruvate + NADPH ⇌ D-glycerate + NADP(+)  (intracellular)
   Genes: Cyan7822_2477

9. ATP:(R)-glycerate 3-phosphotransferase, EC 2.7.1.31
   H(+) + 3-phospho-D-glycerate + ADP ⇌ D-glycerate + ATP  (intracellular)
   Genes: Cyan7822_3583

10. D-Glycerate:NAD+ 2-oxidoreductase, EC 1.1.1.26, 1.1.1.29, 1.1.1.79, 1.1.1.81
   H(+) + NADH(2-) + 3-hydroxypyruvate ⇌ D-glycerate + NAD(+)  (intracellular)
   Genes: Cyan7822_2477

11. 3-Phospho-D-glycerate:NAD+ 2-oxidoreductase, EC 1.1.1.95
   H(+) + NADH(2-) + 3-phospho-hydroxypyruvate ⇌ 3-phospho-D-glycerate + NAD(+)  (intracellular)
   Genes: Cyan7822_2869 or MetaCyc_GJAC_2905_MONOMER

12. 2-Phospho-D-glycerate 2,3-phosphomutase, EC 5.4.2.1, 5.4.2.4
   3-phospho-D-glycerate ⇌ 2-phospho-D-glycerate  (intracellular)
   Genes: Cyan7822_3393 or Cyan7822_3701 or Cyan7822_5279 or Cyan7822_5767 or Cyan7822_6559 or MetaCyc_GJAC_6606_MONOMER or MetaCyc_GJAC_3742_MONOMER or MetaCyc_GJAC_4542_MONOMER or MetaCyc_GJAC_5333_MONOMER or MetaCyc_GJAC_5605_MONOMER or MetaCyc_GJAC_5826_MONOMER or MetaCyc_GJAC_3431_MONOMER

13. dihydrolipoylprotein:NAD+ oxidoreductase, EC 1.8.1.4
   H(+) + NADH(2-) + lipoylprotein ⇌ dihydrolipoylprotein + NAD(+)  (intracellular)
   Genes: Cyan7822_1909

14. S-aminomethyldihydrolipoylprotein:(6S)-tetrahydrofolate aminomethyltransferase (ammonia-forming), EC 2.1.2.10
   NH4(+) + dihydrolipoylprotein + (6R)-5,10-methylenetetrahydrofolate ⇌ (6S)-5,6,7,8-tetrahydrofolate + S(8)-aminomethyldihydrolipoylprotein  (intracellular)
   Genes: Cyan7822_2665 or Cyan7822_1465

15. glycine:lipoylprotein oxidoreductase (decarboxylating and acceptor-aminomethylating), EC 1.4.4.2
   CO(2) + S(8)-aminomethyldihydrolipoylprotein ⇌ glycine + lipoylprotein  (intracellular)
   Genes: Cyan7822_2085

16. L-Serine:glyoxylate aminotransferase, EC 2.6.1.45
   L-serine + glyoxylate ⇌ glycine + 3-hydroxypyruvate  (intracellular)
   Genes: Cyan7822_4974 or Cyan7822_1465

17. sarcosine:oxygen oxidoreductase (demethylating), EC 1.5.3.1
   H2O + sarcosine + dioxygen ⇌ hydrogen peroxide + glycine + formaldehyde  (intracellular)
   Genes: Cyan7822_3859 or MetaCyc_GJAC_3901_MONOMER

18. sarcosine:electron-transfer flavoprotein oxidoreductase (demethylating), EC 1.5.8.3
   H2O + Electron-transferring flavoprotein + sarcosine ⇌ a reduced electron-transfer flavoprotein + glycine + formaldehyde  (intracellular)
   Genes: Cyan7822_3859

19. 5,10-Methylenetetrahydrofolate:glycine hydroxymethyltransferase, EC 2.1.2.1
   (6R)-5,10-methylenetetrahydrofolate + H2O + glycine ⇌ L-serine + (6S)-5,6,7,8-tetrahydrofolate  (intracellular)
   Genes: Cyan7822_1465 or Cyan7822_2665 or MetaCyc_GJAC_1486_MONOMER

20. L-Serine:pyruvate aminotransferase, EC 2.6.1.51
   pyruvate + L-serine ⇌ L-alanine zwitterion + 3-hydroxypyruvate  (intracellular)
   Genes: Cyan7822_4974

21. L-serine hydro-lyase [adding 1-C-(indol-3-yl)glycerol 3-phosphate; L-tryptophan and glyceraldehyde-3-phosphate-forming], EC 4.2.1.20
   H2O + D-glyceraldehyde 3-phosphate + L-tryptophan zwitterion ⇌ L-serine + (1S,2R)-1-C-(indol-3-yl)glycerol 3-phosphate(2-)  (intracellular)
   Genes: Cyan7822_1283 or Cyan7822_2052 or Cyan7822_2350 or Cyan7822_2399 or Cyan7822_2400 or MetaCyc_GJAC_1302_MONOMER or MetaCyc_GJAC_2428_MONOMER or MetaCyc_GJAC_2378_MONOMER or MetaCyc_GJAC_2429_MONOMER

22. O-phospho-L-serine phosphohydrolase, EC 3.1.3.2, 3.1.3.26, 3.1.3.3, 3.1.3.8
   H2O + O-phospho-L-serine ⇌ L-serine + phosphate  (intracellular)

23. L-serine hydro-lyase (adding homocysteine; L-cystathionine-forming), EC 4.2.1.22
   H2O + L-cystathionine dizwitterion ⇌ homocysteine zwitterion + L-serine  (intracellular)
   Genes: MetaCyc_GJAC_4221_MONOMER

24. Trimethylaminoacetate:L-homosysteine S-methyltransferase, EC 2.1.1.5
   homocysteine zwitterion + betaine ⇌ N,N-dimethylglycine zwitterion + L-methionine zwitterion  (intracellular)
   Genes: Cyan7822_0786

25. Glycine:2-oxoglutarate aminotransferase, EC 2.6.1.4, 2.6.1.44
   2-oxoglutarate + glycine ⇌ glyoxylate + L-glutamate  (intracellular)
   Genes: Cyan7822_4974

26. 3-Phosphoserine:2-oxoglutarate aminotransferase, EC 2.6.1.52
   2-oxoglutarate + O-phospho-L-serine ⇌ 3-phospho-hydroxypyruvate + L-glutamate  (intracellular)

27. Glycine:ferricytochrome-c oxidoreductase (deaminating), EC 1.4.2.1
   H2O + 2 ferricytochrome c + glycine ⇌ 2 H(+) + NH4(+) + 2 ferrocytochrome c + glyoxylate  (intracellular)
   Genes: Cyan7822_4974

28. glycine:oxygen oxidoreductase (deaminating), EC 1.4.3.19, 1.4.3.3
   H2O + glycine + dioxygen ⇌ NH4(+) + hydrogen peroxide + glyoxylate  (intracellular)
   Genes: Cyan7822_4974 or MetaCyc_GJAC_5259_MONOMER

29. aminoacetone:oxygen oxidoreductase(deaminating), EC 1.4.3.21, 1.4.3.4
   NH4(+) + hydrogen peroxide + methylglyoxal ⇌ ammonioacetone + H2O + dioxygen  (intracellular)

30. L-threonine ammonia-lyase (2-oxobutanoate-forming), EC 4.3.1.19
   NH4(+) + 2-oxobutanoate ⇌ L-threonine zwitterion  (intracellular)

31. O-phospho-L-homoserine phosphate-lyase (adding water;L-threonine-forming), EC 4.2.3.1, 4.2.99.2
   O-phosphonato-L-homoserine(2-) + H2O ⇌ L-threonine zwitterion + phosphate  (intracellular)
   Genes: Cyan7822_1715 or Cyan7822_3332 or MetaCyc_GJAC_1741_MONOMER or MetaCyc_GJAC_3370_MONOMER

32. L-threonine:NAD+ oxidoreductase, EC 1.1.1.103
   2 H(+) + NADH(2-) + L-2-amino-3-oxobutanoate ⇌ L-threonine zwitterion + NAD(+)  (intracellular)

33. L-cystathionine cysteine-lyase (deaminating; 2-oxobutanoate-forming), EC 4.4.1.1
   H2O + L-cystathionine dizwitterion ⇌ NH4(+) + 2-oxobutanoate + L-cysteine zwitterion  (intracellular)
   Genes: MetaCyc_GJAC_4221_MONOMER

34. ATP:L-aspartate 4-phosphotransferase, EC 2.7.2.4
   ATP + L-aspartate(1-) ⇌ 4-phosphonato-L-aspartic acid(2-) + ADP  (intracellular)
   Genes: Cyan7822_2287 or MetaCyc_GJAC_2315_MONOMER

35. Creatine amidinohydrolase, EC 3.5.3.3
   H2O + creatine zwitterion ⇌ urea + sarcosine  (intracellular)

Subsystem: Glycine, serine and threonine metabolism